One subsystem of 525283.9 (emmamglass/PATHGENN), a genome-scale metabolic model of Fusobacterium nucleatum subsp. nucleatum ATCC 23726: 16 reactions and 18 genes.
The model file names no subsystems; reactions are grouped by the subsystem or pathway that their identifiers have in BiGG, VMH, KEGG or MetaCyc, so a group may be only a fragment of its pathway.
Identifiers like ptp:RCA23_c30470 are KEGG genes, often of other species, which seem to stand in for this genome's matching genes.

1. Shikimate 5-Dehydrogenase, EC 1.1.1.25, 1.1.1.282
   NADP + Shikimate <-> NADPH + 3-Dehydroshikimate + H+  (cytosol)
   Genes: ptp:RCA23_c30470 or fnu:FN0045 or gfe:Gferi_13480 or fnu:FN0044

2. 3-DEHYDROQUINATE-DEHYDRATASE-RXN, EC 4.2.1.10
   5-Dehydroquinate <-> H2O + 3-Dehydroshikimate  (cytosol)
   Genes: fnu:FN0046

3. (1S,2R)-1-C-(Indol-3-Yl)Glycerol 3-Phosphate D-Glyceraldehyde-3-Phosphate-Lyase, EC 4.1.2.8, 4.2.1.20
   Indoleglycerol phosphate <-> indol + Glyceraldehyde3-phosphate  (cytosol)
   Genes: fne:FSDG_01183

4. L-Serine hydro-lyase (adding indoleglycerol-phosphate), EC 4.2.1.122, 4.2.1.20
   L-Serine + indol -> L-Tryptophan + H2O  (cytosol)
   Genes: fne:FSDG_01183

5. L-arogenate:2-oxoglutarate aminotransferase, EC 2.6.1.57, 2.6.1.78
   Pretyrosine + Oxaloacetate <-> L-Aspartate + Prephenate  (cytosol)
   Genes: fne:FSDG_00057

6. Prephenate Dehydratase, EC 4.2.1.51, 4.2.1.91
   H+ + Prephenate -> H2O + CO2 + Phenylpyruvate  (cytosol)
   Genes: ipo:Ilyop_1568 or bagr:BA6348_04230

7. L-Arogenate hydro-lyase (decarboxylating), EC 4.2.1.51, 4.2.1.91
   H+ + Pretyrosine -> H2O + CO2 + L-Phenylalanine  (cytosol)
   Genes: ipo:Ilyop_1568 or bagr:BA6348_04230

8. Dahpsyn-Rxn.N, EC 2.5.1.54, 4.1.2.15
   H2O + Phosphoenolpyruvate + D-Erythrose4-phosphate -> DAHP + Phosphate  (cytosol)
   Genes: fne:FSDG_01621

9. 2-Dehydro-3-Deoxy-D-Arabino-Heptonate 7-Phosphate Phosphate-Lyase (Cyclyzing), EC 4.2.3.4
   DAHP -> Phosphate + 5-Dehydroquinate  (cytosol)

10. ATP:shikimate 3-phosphotransferase, EC 2.7.1.71
   ATP + Shikimate <-> ADP + H+ + 3-phosphoshikimate  (cytosol)
   Genes: fnu:FN0822

11. 3-Phosphoshikimate 1-Carboxyvinyltransferase, EC 2.5.1.19
   3-phosphoshikimate + Phosphoenolpyruvate -> Phosphate + 5-O--1-Carboxyvinyl-3-phosphoshikimate  (cytosol)
   Genes: fnu:FN0933

12. Chorismate Synthase, EC 4.2.3.5
   5-O--1-Carboxyvinyl-3-phosphoshikimate -> Phosphate + Chorismate  (cytosol)
   Genes: fnu:FN0934

13. Chorismate Mutase, EC 5.4.99.5
   Chorismate -> Prephenate  (cytosol)
   Genes: jar:G7057_06415 or fnu:FN1487

14. ANS, EC 4.1.3.27
   L-Glutamine + Chorismate -> Anthranilate + Pyruvate + L-Glutamate + H+  (cytosol)
   Genes: bba:Bd0234 or sen:SACE_5354

15. ANPRT, EC 2.4.2.18
   Anthranilate + PRPP -> N-5-phosphoribosyl-anthranilate + PPi + H+  (cytosol)
   Genes: daa:AKL17_1428

16. Chorismate Pyruvate-Lyase (Amino-Accepting; Anthranilate-Forming), EC 4.1.3.27
   NH3 + Chorismate -> H2O + Pyruvate + H+ + Anthranilate  (cytosol)
   Genes: bba:Bd0234 or sen:SACE_5354

Subsystem: Phenylalanine, tyrosine and tryptophan biosynthesis